Pyruvate metabolism in Staphylococcus aureus subsp. aureus (strain ED133)
Subsystem of Path2Models BMID000000142502, a genome-scale metabolic model of Staphylococcus aureus subsp. aureus (strain ED133). It holds 35 reactions and 48 genes.
The model assigns no subsystems; reactions are grouped by the KEGG pathway of their KEGG reaction, so a group may be only a fragment of its pathway. Arrows are two-way because the pipeline did not curate directions.

reaction | equation | compartment | EC | gene rule | PMID
MNXR341_i: Acetyl-CoA:acetyl-CoA C-acetyltransferase | CoA + acetoacetyl-CoA(4-) <-> 2 acetyl-CoA(4-) | intracellular | 2.3.1.16, 2.3.1.9 | SAOV_0378 or SAOV_0610 | -
MNXR15075_i: acetyl-CoA:enzyme N6-(dihydrolipoyl)lysine S-acetyltransferase | dihydrolipoylprotein + acetyl-CoA(4-) <-> CoA + [Dihydrolipoyllysine-residue acetyltransferase] S-acetyldihydrolipoyllysine | intracellular | 2.3.1.12 | SAOV_1039 or SAOV_1037 or SAOV_1038 or SAOV_1040 or SAOV_1519 | -
MNXR59470_i: R03270 | H(+) + [Dihydrolipoyllysine-residue acetyltransferase] S-acetyldihydrolipoyllysine + Thiamine diphosphate <-> 2-Hydroxyethyl-ThPP + Enzyme N6-(lipoyl)lysine | intracellular | 1.2.4.1 | SAOV_1037 or SAOV_1038 or SAOV_1039 or SAOV_1040 or SAOV_1519 | -
MNXR59103_i: pyruvate:thiamin diphosphate acetaldehydetransferase (decarboxylating) | H(+) + H(+) + pyruvate + Thiamine diphosphate <-> CO(2) + 2-Hydroxyethyl-ThPP | intracellular | 1.2.4.1, 2.2.1.6, 4.1.1.1 | SAOV_1037 or SAOV_1038 or SAOV_2091 or SAOV_2092 or SAOV_2252c or SAOV_1039 or SAOV_1040 or SAOV_1519 | -
MNXR4383_i: ATP:oxaloacetate carboxy-lyase (transphosphorylating;phosphoenolpyruvate-forming) | CO(2) + ADP + phosphoenolpyruvate <-> ATP + oxaloacetate | intracellular | 4.1.1.49 | SAOV_1772 | -
MNXR4112_i: Pyruvate:carbon-dioxide ligase (ADP-forming) | pyruvate + ATP + bicarbonate <-> H(+) + oxaloacetate + ADP + phosphate | intracellular | 6.4.1.1 | SAOV_1056 | -
MNXR59231_i: (S)-Malate:(acceptor) oxidoreductase | H(+) + FAD + (S)-malate <-> H(+) + FADH2 + oxaloacetate | intracellular | 1.1.5.4, 1.1.99.16 | SAOV_2412c or SAOV_2651c | -
MNXR6946_i: (S)-Lactate:oxaloacetate oxidoreductase | pyruvate + (S)-malate <-> (S)-lactate + oxaloacetate | intracellular | 1.1.99.7 | SAOV_0178 or SAOV_2646c | -
MNXR3215_i: (S)-Lactate:NAD+ oxidoreductase | H(+) + NADH(2-) + pyruvate <-> (S)-lactate + NAD(+) | intracellular | 1.1.1.27 | SAOV_0178 or SAOV_2646c | -
MNXR3190_i: (S)-Lactate:ferricytochrome-c 2-oxidoreductase | 2 H(+) + pyruvate + 2 ferrocytochrome c <-> (S)-lactate + 2 ferricytochrome c | intracellular | 1.1.2.3 | SAOV_0178 or SAOV_2646c | -
MNXR60456_i: enzyme N6-(dihydrolipoyl)lysine:NAD+ oxidoreductase | H(+) + NADH(2-) + Enzyme N6-(lipoyl)lysine <-> dihydrolipoylprotein + NAD(+) | intracellular | 1.8.1.4 | SAOV_1040 or SAOV_1519 or SAOV_1291 or SAOV_1292 or SAOV_1422c or SAOV_1423c or SAOV_1516 or SAOV_1517 or SAOV_1518 or SAOV_1037 or SAOV_1038 or SAOV_1039 | -
MNXR353_i: acetaldehyde:NAD+ oxidoreductase (CoA-acetylating) | H(+) + NADH(2-) + acetyl-CoA(4-) <-> CoA + acetaldehyde + NAD(+) | intracellular | 1.2.1.10 | SAOV_0095 | -
MNXR3212_i: (R)-Lactate:NAD+ oxidoreductase | H(+) + NADH(2-) + pyruvate <-> (R)-lactate + NAD(+) | intracellular | 1.1.1.28 | SAOV_2568 or SAOV_2604c | -
MNXR3470_i: (S)-malate:NAD+ oxidoreductase (decarboxylating) | NAD(+) + (S)-malate <-> NADH(2-) + CO(2) + pyruvate | intracellular | 1.1.1.38, 1.1.1.39, 1.1.1.40, 4.1.1.3 | SAOV_0808 or SAOV_1689 | -
MNXR4372_i: Pyruvate:oxygen 2-oxidoreductase (phosphorylating) | H(+) + pyruvate + dioxygen + phosphate <-> CO(2) + hydrogen peroxide + acetyl phosphate(2-) | intracellular | 1.2.3.3 | SAOV_2583c | -
MNXR4502_i: acetyl-CoA:phosphate acetyltransferase | CoA + acetyl phosphate(2-) <-> acetyl-CoA(4-) + phosphate | intracellular | 2.3.1.8 | SAOV_0622 | -
MNXR3135_i: acetyl-CoA:3-methyl-2-oxobutanoate C-acetyltransferase (thioester-hydrolysing, carboxymethyl-forming) | H2O + acetyl-CoA(4-) + 3-methyl-2-oxobutanoate <-> H(+) + CoA + (2S)-2-isopropylmalate(2-) | intracellular | 2.3.3.13, 4.1.3.12 | SAOV_2094 | -
MNXR4175_i: Acetyl-CoA:formate C-acetyltransferase | CoA + pyruvate <-> acetyl-CoA(4-) + formate | intracellular | 1.97.1.4, 2.3.1.54 | SAOV_0163 or SAOV_1037 or SAOV_1038 or SAOV_1039 or SAOV_1040 or SAOV_1519 | -
MNXR56276_i: acetyl adenylate:CoA acetyltransferase | H(+) + AMP + acetyl-CoA(4-) <-> CoA + acetyl AMP | intracellular | 6.2.1.1 | SAOV_1719 or SAOV_2653c | -
MNXR56306_i: ATP:acetate adenylyltransferase | H(+) + acetate + ATP <-> diphosphate(3-) + acetyl AMP | intracellular | 6.2.1.1 | SAOV_1719 or SAOV_2653c | -
MNXR8294_i: diphosphate:acetate phosphotransferase | acetyl phosphate(2-) + phosphate <-> diphosphate(3-) + acetate | intracellular | 2.7.2.12 | SAOV_1698 | -
MNXR390_i: ATP:acetate phosphotransferase | acetyl phosphate(2-) + ADP <-> acetate + ATP | intracellular | 2.7.2.1, 2.7.2.15 | SAOV_1698 | -
MNXR461_i: Acetyl phosphate phosphohydrolase | H2O + acetyl phosphate(2-) <-> H(+) + acetate + phosphate | intracellular | 3.6.1.7 | SAOV_1414 | -
MNXR9724_i: Acetate:CoA ligase (ADP-forming) | CoA + acetate + ATP <-> acetyl-CoA(4-) + ADP + phosphate | intracellular | 6.2.1.13 | SAOV_1719 or SAOV_2653c | -
MNXR358_i: Acetyl-CoA:carbon-dioxide ligase (ADP-forming) | H(+) + malonyl-CoA(5-) + ADP + phosphate <-> acetyl-CoA(4-) + ATP + bicarbonate | intracellular | 6.4.1.2 | SAOV_1527 or SAOV_1528 or SAOV_1604 or SAOV_1605 or SAOV_1687 or SAOV_1688 | -
MNXR56605_i: pyruvate:ferredoxin 2-oxidoreductase (CoA-acetylating) | H(+) + CO(2) + reduced ferredoxin + acetyl-CoA(4-) <-> CoA + oxidized ferredoxin + pyruvate | intracellular | 1.2.7.-, 1.2.7.1 | SAOV_0163 or SAOV_1037 or SAOV_1038 or SAOV_1039 or SAOV_1040 or SAOV_1519 | -
MNXR4545_i: ATP:pyruvate 2-O-phosphotransferase | pyruvate + ATP <-> H(+) + ADP + phosphoenolpyruvate | intracellular | 2.7.1.40 | SAOV_1685 or SAOV_1475 | -
MNXR15015_i: NTP:pyruvate O2-phosphotransferase | pyruvate + ribonucleoside triphosphate <-> ribonucleoside diphosphate + phosphoenolpyruvate | intracellular | 2.7.1.40 | SAOV_1685 | -
MNXR4381_i: phosphate:oxaloacetate carboxy-lyase (adding phosphate;phosphoenolpyruvate-forming) | H(+) + oxaloacetate + phosphate <-> CO(2) + H2O + phosphoenolpyruvate | intracellular | 4.1.1.31 | SAOV_1772 | -
MNXR55831_i: GTP:oxaloacetate carboxy-lyase (adding GTP;phosphoenolpyruvate-forming) | H(+) + oxaloacetate + GTP <-> CO(2) + GDP(2-) + phosphoenolpyruvate | intracellular | 4.1.1.32 | SAOV_1772 | -
MNXR57656_i: ITP:oxaloacetate carboxy-lyase (adding ITP; phosphoenolpyruvate-forming) | H(+) + CO(2) + phosphoenolpyruvate + IDP <-> ITP(3-) + oxaloacetate | intracellular | 4.1.1.32, 4.1.1.49 | SAOV_1772 | -
MNXR3932_i: oxaloacetate carboxy-lyase (pyruvate-forming) | H(+) + oxaloacetate <-> CO(2) + pyruvate | intracellular | 1.1.1.38, 1.1.1.40, 4.1.1.-, 4.1.1.3 | SAOV_1056 | -
MNXR4414_i: ATP:pyruvate,water phosphotransferase | H2O + pyruvate + ATP <-> 2 H(+) + AMP + phosphoenolpyruvate + phosphate | intracellular | 2.7.9.2 | SAOV_1685 | -
MNXR35686_i: Succinate:ubiquinone oxidoreductase | succinate(2-) + Ubiquinone <-> Ubiquinol + fumarate(2-) | intracellular | 1.3.5.1 | SAOV_1144 or SAOV_1145 or SAOV_1146 | -
MNXR2338_i: (S)-malate hydro-lyase (fumarate-forming) | H2O + fumarate(2-) <-> (S)-malate | intracellular | 4.2.1.2 | SAOV_1848 | -

Genes: SAOV_1037, SAOV_1038, SAOV_2091, SAOV_2092, SAOV_2252c, SAOV_1039, SAOV_1040, SAOV_1519, SAOV_0178, SAOV_2646c, SAOV_1685, SAOV_1475, SAOV_1291, SAOV_1292, SAOV_1422c, SAOV_1423c, SAOV_1516, SAOV_1517, SAOV_1518, SAOV_1772, SAOV_1848, SAOV_1056, SAOV_0378, SAOV_0610, SAOV_2094, SAOV_0095, SAOV_0622, SAOV_1698, SAOV_2568, SAOV_2604c, SAOV_0808, SAOV_1689, SAOV_0163, SAOV_2412c, SAOV_2651c, SAOV_2583c, SAOV_1719, SAOV_2653c, SAOV_1527, SAOV_1528, SAOV_1604, SAOV_1605, SAOV_1687, SAOV_1688, SAOV_1414, SAOV_1144, SAOV_1145, SAOV_1146